A KEGG organism pathway
Organism: Enterococcus sp. CR-Ec1 (Prokaryotes > Bacteria > Bacilli > Enterococcus)
Derived from the reference map by orthology, which does not show that the pathway is active here.
Only part of this genome's gene assignments is listed here.

[Reaction sequence 1 (genes listed for only part of it)]
Step 1: Tetrahydrofolate <=> 5,10-Methylenetetrahydrofolate. 5,10-Methylenetetrahydrofolate + Glycine + H2O <=> Tetrahydrofolate + L-Serine (R00945, EC 2.1.2.1). Catalysed by glycine hydroxymethyltransferase: glyA (CXM95_15960).
Step 2: 5,10-Methylenetetrahydrofolate <=> 5,10-Methenyltetrahydrofolate. Reaction R01220.
Step 3: 5,10-Methenyltetrahydrofolate <=> 10-Formyltetrahydrofolate. Reaction R01655.
Step 4: 10-Formyltetrahydrofolate <=> Tetrahydrofolate. Tetrahydrofolate + Formate + ATP <=> ADP + Orthophosphate + 10-Formyltetrahydrofolate (R00943, EC 6.3.4.3). Catalysed by formate--tetrahydrofolate ligase: CXM95_08855.

[Further reactions]
  10-Formyltetrahydrofolate <=> Tetrahydrofolate. 10-Formyltetrahydrofolate + 1-(5'-Phosphoribosyl)-5-amino-4-imidazolecarboxamide <=> Tetrahydrofolate + 1-(5'-Phosphoribosyl)-5-formamido-4-imidazolecarboxamide (R04560, EC 2.1.2.3). Catalysed by phosphoribosylaminoimidazolecarboxamide formyltransferase / IMP cyclohydrolase: purH (CXM95_07435).

[Other genes on the map]
  lpdA (CXM95_07485): dihydrolipoyl dehydrogenase [K00382; EC 1.8.1.4]

Name of this pathway: One carbon pool by folate - Enterococcus sp. CR-Ec1
KEGG pathway eni00670
Class: Metabolism > Metabolism of cofactors and vitamins
